One subsystem of Shigella flexneri 2a str. 2457T SEED model (ModelSEED/ProjectNotebooks), a genome-scale metabolic model of Shigella flexneri 2a str. 2457T: 7 reactions and 6 genes.

1. 4-amino-5-hydroxymethyl-2-methylpyrimidine synthetase
   H2O + AIR <-> 0.5 O2 + Phosphate + 2 H+ + Glycolaldehyde + Toxopyrimidine  (cytosol)
   Genes: peg.3153

2. ATP:4-amino-5-hydroxymethyl-2-methylpyrimidine 5-phosphotransferase, EC 2.7.1.49
   ATP + Toxopyrimidine <-> ADP + 4-Amino-5-phosphomethyl-2-methylpyrimidine  (cytosol)
   Genes: peg.1971

3. ATP:4-amino-2-methyl-5-phosphomethylpyrimidine phosphotransferase, EC 2.7.4.7
   ATP + 4-Amino-5-phosphomethyl-2-methylpyrimidine <-> ADP + 4-Amino-2-methyl-5-diphosphomethylpyrimidine  (cytosol)
   Genes: peg.1971

4. 2-Methyl-4-amino-5-hydroxymethylpyrimidine-diphosphate:4-methyl-5-, EC 2.5.1.3
   H+ + 4-Methyl-5--2-phosphoethyl-thiazole + 4-Amino-2-methyl-5-diphosphomethylpyrimidine <-> PPi + Thiamine phosphate  (cytosol)
   Genes: peg.3154

5. ATP:thiamin-phosphate phosphotransferase, EC 2.7.4.16
   ATP + Thiamine phosphate <-> ADP + TPP  (cytosol)
   Genes: peg.341

6. ATP:thiamine phosphotransferase, EC 2.7.1.89
   ATP + Thiamin <-> ADP + Thiamine phosphate  (cytosol)
   Genes: peg.1068

7. ATP:4-methyl-5-(2-hydroxyethyl)-thiazole 2-phosphotransferase, EC 2.7.1.50
   ATP + 4-Methyl-5--2-hydroxyethyl-thiazole <-> ADP + 4-Methyl-5--2-phosphoethyl-thiazole  (cytosol)
   Genes: peg.1972

Subsystem: Thiamin biosynthesis